# Nitrogen cycle - Rhodococcus ruber
KEGG pathway rrz01310
Organism: Rhodococcus ruber (Prokaryotes > Bacteria > Actinomycetota > Rhodococcus)
The steps and any description are KEGG's general ones. This genome's genes are matched to them by orthology.
Class: Pathway map

This map is essentially the same as map00910 Nitrogen metabolism, but an emphasis here is how chemical compounds are transformed as a biogeochemical cycle and how different microorganisms are involved in specific transformation processes represented by KEGG module M numbers. They include: nitrogen fixation of converting atmospheric nitrogen to ammonia by diazotrophs, such as Rhizobium and Klebsiella, nitrification or oxidation of ammonia to nitrite and nitrate by denitrifying bacteria, such as Nitrosospira, denitrification or reduction of nitrate ultimately to molecular nitrogen by denitrifying bacteria, such as Pseudomonas, dissimilatory nitrate reduction from nitrate to ammonia by many bacteria including Enterobacteria, and annamox or anaerobic ammonium oxidation for conversion of nitrite and ammonium ion directly to molecular nitrogen by certain Planctomycetota. In the nitrogen cycle, eukaryotes are involved only in the energy-consuming assimilatory nitrate reduction. More details of organism groups responsible for each transformation step can be viewed from Taxonomy mapping.

Dissimilatory nitrate reduction, nitrate => ammonia (module M00530, complete in this genome):
1. Nitrate => Nitrite. Nitrite + Acceptor + H2O <=> Nitrate + Reduced acceptor (R00798, EC 1.7.99.-). Catalysed by nitrate reductase / nitrite oxidoreductase, alpha subunit: CS378_01515; nitrate reductase / nitrite oxidoreductase, beta subunit: narH (CS378_01520); nitrate reductase gamma subunit: narI (CS378_01530). Alternatively: Nitrate + Hydroquinone <=> Nitrite + Quinone + H2O (R09497, EC 1.7.5.1). Catalysed by nitrate reductase / nitrite oxidoreductase, alpha subunit: CS378_01515; nitrate reductase / nitrite oxidoreductase, beta subunit: narH; nitrate reductase gamma subunit: narI.
2. Nitrite => Ammonia. Ammonia + 3 NAD+ + 2 H2O <=> Nitrite + 3 NADH + 3 H+ (R00787, EC 1.7.1.15, 1.7.1.4). Catalysed by nitrite reductase (NADH) large subunit: CS378_06555; nitrite reductase (NADH) small subunit: nirD (CS378_06550); nitrite reductase [NAD(P)H] small subunit: CS378_03405; nitrite reductase [NAD(P)H] large subunit: CS378_03410.

Denitrification, nitrate => nitrogen (module M00529, partly present):
1. Nitrate => Nitrite. Reaction R00798 (CS378_01515, narH, narI), as in step 1 of module M00530.
2. Nitrite => Nitric oxide. Nitric oxide + H2O + Ferricytochrome c <=> Nitrite + Ferrocytochrome c + H+ (R00783, EC 1.7.2.1). Catalysed by nitrite reductase (NO-forming): CS378_19835. Alternatively: Nitric oxide + H2O + Oxidized azurin <=> Nitrite + Reduced azurin + H+ (R00785, EC 1.7.2.1). Catalysed by nitrite reductase (NO-forming): CS378_19835.
3. Nitric oxide => Nitrous oxide. Reaction R00294. No gene is listed for this step.
4. Nitrous oxide => Nitrogen. Reaction R02804. No gene is listed for this step.

Modules complete in this genome:
- Dissimilatory nitrate reduction, nitrate => ammonia (M00530)
